Novobiocin biosynthesis - Aliivibrio fischeri ES114
KEGG pathway vfi00401
Organism: Aliivibrio fischeri ES114 (Prokaryotes > Bacteria > other Gammaproteobacteria > Aliivibrio)
Derived from the reference map by orthology, which does not show that the pathway is active here.
Class: Metabolism > Biosynthesis of other secondary metabolites

## Reactions
  L-Tyrosine <=> 3-(4-Hydroxyphenyl)pyruvate. L-Tyrosine + 2-Oxoglutarate <=> 3-(4-Hydroxyphenyl)pyruvate + L-Glutamate (R00734, EC 2.6.1.1, 2.6.1.57, 2.6.1.9). Catalysed by aspartate aminotransferase: VF_A0283; histidinol-phosphate aminotransferase: hisC (VF_1014); aromatic-amino-acid transaminase: aspC (VF_1488).
  Prephenate => 3-(4-Hydroxyphenyl)pyruvate. Prephenate + NAD+ <=> 3-(4-Hydroxyphenyl)pyruvate + CO2 + NADH + H+ (R01728, EC 1.3.1.12). Catalysed by chorismate mutase / prephenate dehydrogenase: tyrA (VF_0554).
